Pathway: Biotin metabolism - Vreelandella sp. F11
KEGG pathway vre00780
Organism: Vreelandella sp. F11 (Prokaryotes > Bacteria > other Gammaproteobacteria > Vreelandella)
The steps and any description are KEGG's general ones. This genome's genes are matched to them by orthology.
Only part of this genome's gene assignments is listed here.
Class: Metabolism > Metabolism of cofactors and vitamins

Biotin (vitamin H or vitamin B7) is the essential cofactor of biotin-dependent carboxylases, such as pyruvate carboxylase and acetyl-CoA carboxylase. Mammals cannot synthesize biotin, while in bacteria, fungi, and plants it is synthesized from pimelate thioester through different pathways. In E. coli and many organisms, pimelate thioester is derived from malonyl-ACP. The pathway starts with the methylation to malonyl-ACP methyl ester, followed by the fatty acid chain elongation cycle to form pimeloyl-ACP methyl ester, which is then demethylated to form pimeloyl-ACP. Pimeloyl-ACP is converted to biotin through the final four steps in the biotin bicyclic ring assembly, which are conserved among biotin-producing organisms. In B. subtilis, biotin is derived from pimeloyl-ACP formed by oxidative cleavage of long-chain acyl-ACPs. Some bacteria synthesize biotin from pimeloyl-CoA derived from pimelate. Biotin is covalently attached to biotin-dependent carboxylase by biotin protein ligase, also known as holocarboxylase synthase in mammals, to form an active holocarboxylase. After degradation of the biotinylated carboxylase into biocytin, it is further degraded by biotinidase to release free biotin, which is recycled in holocarboxylase synthesis. Biotin is catabolized by beta-oxidation of the valeric acid side chain or oxidation of sulfur in the heterocyclic ring.

## Biotin biosynthesis, pimeloyl-ACP/CoA => biotin (module M00123, complete in this genome)
1. Pimeloyl-[acyl-carrier protein] => 8-Amino-7-oxononanoate. Pimeloyl-[acyl-carrier protein] + L-Alanine <=> 8-Amino-7-oxononanoate + Acyl-carrier protein + CO2 (R10124, EC 2.3.1.47). Catalysed by 8-amino-7-oxononanoate synthase: bioF (ACFIOZ_03065).
2. New starting compound: Pimeloyl-CoA => 8-Amino-7-oxononanoate. Pimeloyl-CoA + L-Alanine <=> 8-Amino-7-oxononanoate + CoA + CO2 (R03210, EC 2.3.1.47). Catalysed by 8-amino-7-oxononanoate synthase: bioF.
3. 8-Amino-7-oxononanoate => 7,8-Diaminononanoate. S-Adenosyl-L-methionine + 8-Amino-7-oxononanoate <=> S-Adenosyl-4-methylthio-2-oxobutanoate + 7,8-Diaminononanoate (R03231, EC 2.6.1.62). Catalysed by adenosylmethionine---8-amino-7-oxononanoate aminotransferase: bioA (ACFIOZ_03045).
4. 7,8-Diaminononanoate => Dethiobiotin. ATP + 7,8-Diaminononanoate + CO2 <=> ADP + Orthophosphate + Dethiobiotin (R03182, EC 6.3.3.3). Catalysed by dethiobiotin synthetase: bioD (ACFIOZ_03050).
5. Dethiobiotin => Biotin. Dethiobiotin + Sulfur donor + 2 S-Adenosyl-L-methionine + 2 e- + 2 H+ <=> Biotin + 2 L-Methionine + 2 5'-Deoxyadenosine (R01078, EC 2.8.1.6). Catalysed by biotin synthase: bioB (ACFIOZ_03070).

## Pimeloyl-ACP biosynthesis, BioC-BioH pathway, malonyl-ACP => pimeloyl-ACP (module M00572, partly present)
1. Malonyl-[acyl-carrier protein] => Malonyl-[acp] methyl ester. S-Adenosyl-L-methionine + Malonyl-[acyl-carrier protein] <=> S-Adenosyl-L-homocysteine + Malonyl-[acp] methyl ester (R09543, EC 2.1.1.197). Catalysed by malonyl-CoA O-methyltransferase: bioC (ACFIOZ_03055).
2. Malonyl-[acp] methyl ester => 3-Ketoglutaryl-[acp] methyl ester. Malonyl-[acp] methyl ester + Malonyl-[acyl-carrier protein] <=> 3-Ketoglutaryl-[acp] methyl ester + CO2 + Acyl-carrier protein (R10115, EC 2.3.1.179, 2.3.1.41). Catalysed by 3-oxoacyl-[acyl-carrier-protein] synthase I: fabB (ACFIOZ_00735); 3-oxoacyl-[acyl-carrier-protein] synthase II: fabF (ACFIOZ_08705), fabF (ACFIOZ_16415).
3. 3-Ketoglutaryl-[acp] methyl ester => 3-Hydroxyglutaryl-[acp] methyl ester. 3-Ketoglutaryl-[acp] methyl ester + NADPH + H+ <=> 3-Hydroxyglutaryl-[acp] methyl ester + NADP+ (R10116, EC 1.1.1.100). Catalysed by 3-oxoacyl-[acyl-carrier protein] reductase: fabG (ACFIOZ_08695).
4. 3-Hydroxyglutaryl-[acp] methyl ester => Enoylglutaryl-[acp] methyl ester. Reaction R10117.
5. Enoylglutaryl-[acp] methyl ester => Glutaryl-[acp] methyl ester. Reaction R10118.
6. Glutaryl-[acp] methyl ester => 3-Ketopimeloyl-[acp] methyl ester. Glutaryl-[acp] methyl ester + Malonyl-[acyl-carrier protein] <=> 3-Ketopimeloyl-[acp] methyl ester + CO2 + Acyl-carrier protein (R10119, EC 2.3.1.179, 2.3.1.41). Catalysed by 3-oxoacyl-[acyl-carrier-protein] synthase I: fabB; 3-oxoacyl-[acyl-carrier-protein] synthase II: fabF.
7. 3-Ketopimeloyl-[acp] methyl ester => 3-Hydroxypimeloyl-[acp] methyl ester. 3-Ketopimeloyl-[acp] methyl ester + NADPH + H+ <=> 3-Hydroxypimeloyl-[acp] methyl ester + NADP+ (R10120, EC 1.1.1.100). Catalysed by 3-oxoacyl-[acyl-carrier protein] reductase: fabG.
8. 3-Hydroxypimeloyl-[acp] methyl ester => Enoylpimeloyl-[acp] methyl ester. Reaction R10121.
9. Enoylpimeloyl-[acp] methyl ester => Pimeloyl-[acyl-carrier protein] methyl ester. Reaction R10122.
10. Pimeloyl-[acyl-carrier protein] methyl ester => Pimeloyl-[acyl-carrier protein]. Pimeloyl-[acyl-carrier protein] methyl ester + H2O <=> Pimeloyl-[acyl-carrier protein] + Methanol (R09725, EC 3.1.1.85). Catalysed by pimeloyl-[acyl-carrier protein] methyl ester esterase: ACFIOZ_03060.

## Further reactions
- 8-Amino-7-(carboxyamino)nonanoate => Dethiobiotin. 8-Amino-7-(carboxyamino)nonanoate + ATP <=> Dethiobiotin + ADP + Orthophosphate (R12934, EC 6.3.3.3). Catalysed by dethiobiotin synthetase: bioD.

## Modules complete in this genome
- Biotin biosynthesis, pimeloyl-ACP/CoA => biotin (M00123)
